SRR9205560.asm1 (Gibbons-Lab/2021_microbiome_course_data): Carbohydrate Metabolism
Organism: an organism or community that the file does not name
8 reactions and 5 genes.
The model file names no subsystems; reactions are grouped by the subsystem or pathway that their identifiers have in BiGG, VMH, KEGG or MetaCyc, so a group may be only a fragment of its pathway.

1. Acetate CoA ligase AMP-forming (ACOAM)
   Acetate + ATP -> Acetyl adenylate + Diphosphate  (cytosol)
   Genes: k141_125_407

2. Acetyl adenylate CoA ligase AMP-forming (AACLAM)
   Acetyl adenylate + Coenzyme A <-> Acetyl-CoA + AMP  (cytosol)
   Genes: k141_125_407

3. Alpha-D-Glucose 1-epimerase (GLCE)
   D-Glucose <-> Beta-D-Glucose  (cytosol)

4. ATP D-glucose 6-phosphotransferase (GLCBPP)
   ATP + Beta-D-Glucose -> ADP + Beta D glucose 6 phosphate + H+  (cytosol)
   Genes: k141_156_60

5. Gluconokinase (GNK_1)
   ATP + D-Gluconate -> 6-Phospho-D-gluconate + ADP + H+  (cytosol)
   Genes: k141_73_9

6. Aldose 1-epimerase (GalMr), EC 5.1.3.3
   Alpha D-glucose <-> D-Glucose  (cytosol)
   Genes: k141_9_26

7. Hexokinase (D-glucose:ATP) (HEX1_1)
   ATP + D-Glucose -> ADP + D-Glucose 6-phosphate + H+  (cytosol)
   Genes: k141_156_60

8. Ribokinase reversible (RBK2)
   ATP + D-Ribose -> ADP + Alpha-D-Ribose 5-phosphate + H+  (cytosol)
   Genes: k141_52_307